2378.0 (lanl/friendlyNets): Exchange and demand reactions
Organism: Sporomusa ovata
123 reactions.

Boundary reactions, extracellular space, both ways: H+; Fumarate; Succinate; L-methionine R-oxide; Pb; Glycine; ARSENOBETAINE; L-alanylglycine; ala-L-Thr-L; PPi; ala-L-glu-L; Salicin; L-Proline; Na+; Cd2+; Cbl; GLUM; D-Fructose; L-Glutamate; Urea; Cu2+; L-Leucine; D-Mannitol; Cys-Gly; NH3; Ni2+; hexanesulfonate; Fe2+; Maltose; Gly-Met; Phosphate; L-Methionine; Choline sulfate; Zn2+; Choline; ala-L-asp-L; Sucrose; ethanesulfonate; Dulcose; Taurine; Gly-Phe; D-Serine; L-Serine; PAN; D-Methionine; L-Aspartate; N-Acetyl-D-glucosamine; Gly-Cys; Ursin; XAN; Gly-Gln; Allantoin; Riboflavin; Citrate; fe3; Sorbitol; Vitamin B12r; Heme; D-Alanine; Cytosine; Molybdate; L-Malate; D-Mannose; Thiamin; L-Lactate; Isethionate; butanesulfonate; BET; K+; L-Tryptophan; Gly-Tyr; Mn2+; Co2+; L-Methionine S-oxide; 2-Oxoglutarate; Hg2+; Ala-Leu; Nitrate; L-Cysteate; gly-asp-L; D-Glucose; Fe(III)dicitrate; Carnitine; MOPS; TRHL; Sulfoacetate; gly-pro-L; Mg; Gly-Leu; L-Tyrosine; L-Isoleucine; BIOT; Vitamin B12; gly-glu-L; methanesulfonate; Ala-Gln; Uracil; L-Glutamine; met-L-ala-L; L-Valine; gly-asn-L; Ala-His; L-Phenylalanine; CELB; tungstate; Calomide; Ala-Ala; Cl-; Oxalate; Formate; H2O; O2; Methanol; CO2; Enterobactin; Fe-enterochlin.
Boundary reactions, cytosol, leaves the system: S-Adenosyl-4-methylthio-2-oxobutanoate; Biomass; glycogen(n-1).
Boundary reactions, extracellular space, enters the system: L-Lysine; GSH; Ca2+; 1,2-Diacyl-sn-glycerol dioctadecanoyl.